blankName (kaist-sbml/BtaSBML2964): Phosphatidylinositol phosphate metabolism
Organism: Homo sapiens
20 reactions and 22 genes.

- dolichyl-phosphate-D-mannose + gpi heparan sulfate -> dolichyl-phosphate + H+ + Mannosyl-3-(Phosphoethanolaminyl-Mannosyl)-Glucosaminyl-Acylphosphatidylinositol (M4A) in the endoplasmic reticulum. H8 Mannosyltransferase, Endoplasmic Reticulum, encoded by PIGZ. PMID 15208306. MetaNetX MNXR100537.
- dolichyl-phosphate-D-mannose + gpi heparan sulfate -> dolichyl-phosphate + H+ + Mannosyl-3-(Phosphoethanolaminyl-Mannosyl)-Glucosaminyl-Acylphosphatidylinositol (M4A)) in the endoplasmic reticulum. H8 Mannosyltransferase, Endoplasmic Reticulum, encoded by PIGZ. PMID 15208306. MetaNetX MNXR100538.
- glycophosphatidylinositol-(GPI)-anchored-protein-precursor + Mannosyl-3-(Phosphoethanolaminyl-Mannosyl)-Glucosaminyl-Acylphosphatidylinositol (M4A)) -> gpi_sig + Mannosyl-3-(Phosphoethanolaminyl-Mannosyl)-Glucosaminyl-Acylphosphatidylinositol-Protein (M4A) in the endoplasmic reticulum. M4A Transamidase, Endoplasmic Reticulum (EC 1.4.3.14), encoded by PIGS and PIGU and PIGK and GPAA1. PMID 10727241, 11483512, 12802054, 15208306, 9356492, 9468317. MetaNetX MNXR101312.
- mem2emgacpail heparan sulfate + PE-LD pool -> 1,2-diacylglycerol-LD-PE pool + Mannosyl-3-(Phosphoethanolaminyl-Mannosyl)-Glucosaminyl-Acylphosphatidylinositol (M4A)) in the endoplasmic reticulum. M4B Phosphoethanolaminyl Transferase, Endoplasmic Reticulum, encoded by PIGF and PIGG. PMID 15208306, 15632136. MetaNetX MNXR101314.
- H2O + phosphatidylinositol-4,5-bisphosphate <-> 1-phosphatidyl-1D-myo-inositol-5-phosphate + Pi in the nucleus. Phosphatidylinositol-3,4-Bisphosphate 4-Phosphatase (EC 3.1.3.66), no gene assigned. PMID 11756679, 7556092, 7567999, 9295334, 9356448. MetaNetX MNXR102717.
- 1-phosphatidyl-1D-myo-inositol-5-phosphate + H2O -> PI pool + Pi in the nucleus. Phosphatidylinositol-3,4,5-Trisphosphate 3-Phosphatase (EC 3.1.3.67), no gene assigned. PMID 7556092, 9367831. MetaNetX MNXR103512.
- 1-phosphatidyl-1D-myo-inositol-5-phosphate + ATP -> ADP + H+ + phosphatidylinositol-3,5-bisphosphate in the nucleus. Phosphatidylinositol 3-Kinase (EC 2.7.1.137), encoded by (PIK3C2A and PIK3C2B) or PIK3C2G. PMID 10358929, 11493657, 9043658, 9211928. MetaNetX MNXR102817.
- 1-phosphatidyl-1D-myo-inositol-5-phosphate + ATP -> ADP + H+ + phosphatidylinositol-4,5-bisphosphate in the Golgi apparatus. 1-Phosphatidylinositol 4-Kinase (EC 2.7.1.67), encoded by PI4KB or PI4KA. PMID 10358929, 11493657, 7961848, 9211928. MetaNetX MNXR102819.
- 1-phosphatidyl-1D-myo-inositol-5-phosphate + ATP -> ADP + H+ + phosphatidylinositol-4,5-bisphosphate in the endoplasmic reticulum. Phosphatidylinositol 3-Kinase (EC 2.7.1.137), encoded by PI4KB or PI4KA. PMID 10358929, 11493657, 9043658, 9211928. MetaNetX MNXR102819.
- ATP + 1-phosphatidyl-1D-myo-inositol-3-phosphate -> ADP + H+ + phosphatidylinositol-3,5-bisphosphate in the Golgi apparatus. 1-Phosphatidylinositol-4-Phosphate 5-Kinase (EC 2.7.1.68), encoded by PIP5K1B or PIP5K1A or PIP5K1C. PMID 10231032, 10358929, 11493657, 9211928. MetaNetX MNXR102711.
- ATP + phosphatidylinositol-3,5-bisphosphate -> ADP + H+ + phosphatidylinositol-3,4,5-trisphosphate in the Golgi apparatus. 1-Phosphatidylinositol-4-Phosphate 5-Kinase (EC 2.7.1.68), encoded by PIP5K1B or PIP5K1A or PIP5K1C. PMID 10231032, 10358929, 11493657, 9211928. MetaNetX MNXR103589.
- 1-phosphatidyl-1D-myo-inositol-3-phosphate + ATP -> ADP + H+ + phosphatidylinositol-3,5-bisphosphate in the nucleus. 1-Phosphatidylinositol-4-Phosphate 5-Kinase (EC 2.7.1.68), no gene assigned. PMID 10231032, 10358929, 11493657, 9211928. MetaNetX MNXR102711.
- 1-phosphatidyl-1D-myo-inositol-3-phosphate + ATP -> ADP + H+ + phosphatidylinositol-3,5-bisphosphate in the endoplasmic reticulum. 1-Phosphatidylinositol-4-Phosphate 5-Kinase (EC 2.7.1.68), encoded by PIP4K2A or PIP4K2C or PIP4K2B. PMID 10231032, 10358929, 11493657, 9211928. MetaNetX MNXR102711.
- ATP + phosphatidylinositol-3,5-bisphosphate -> ADP + H+ + phosphatidylinositol-3,4,5-trisphosphate in the endoplasmic reticulum. 1-Phosphatidylinositol-4-Phosphate 5-Kinase (EC 2.7.1.68), encoded by PIP4K2A or PIP4K2C or PIP4K2B. PMID 10231032, 10358929, 11493657, 9211928. MetaNetX MNXR103589.
- H2O + phosphatidylinositol-3,4,5-trisphosphate <-> phosphatidylinositol-3,5-bisphosphate + Pi in the endoplasmic reticulum. Phosphatidylinositol-3,4,5-Trisphosphate 3-Phosphatase (EC 3.1.3.67), encoded by TPTE2. PMID 7556092. MetaNetX MNXR103860.
- H2O + PI pool -> H+ + inositol + phosphatidate-LD-PI pool in the cytosol. Phospholipase D (EC 3.1.4.4), encoded by PLD2. PMID 3135804. MetaNetX MNXR103861.
- H2O + PI pool -> H+ + inositol + phosphatidate-LD-PI pool in the Golgi apparatus. Phospholipase D (EC 3.1.4.4), encoded by PLD1. PMID 3135804. MetaNetX MNXR103861.
- H2O + PI pool -> H+ + inositol + phosphatidate-LD-PI pool in the endoplasmic reticulum. Phospholipase D (EC 3.1.4.4), encoded by PLD1. PMID 3135804. MetaNetX MNXR103861.
- H2O + phosphatidylinositol-4,5-bisphosphate <-> Pi + 1-phosphatidyl-1D-myo-inositol-5-phosphate in the mitochondria. Phosphatidylinositol-3,4-Bisphosphate 4-Phosphatase (EC 3.1.3.66), encoded by OXSM. PMID 11756679, 7556092, 7567999, 9295334, 9356448. MetaNetX MNXR102717.
- ATP + 1-phosphatidyl-1D-myo-inositol-5-phosphate -> ADP + H+ + phosphatidylinositol-4,5-bisphosphate in the mitochondria. 1-Phosphatidylinositol 4-Kinase (EC 2.7.1.67), encoded by PI4KB or PI4KA. PMID 10358929, 11493657, 7961848, 9211928. MetaNetX MNXR102819.

Genes: PIGZ, PIGS, PIGU, PIGK, GPAA1, PIGF, PIGG, OXSM, PIP5K1B, PIP5K1A, PIP5K1C, PIP4K2A, PIP4K2C, PIP4K2B, PI4KB, PI4KA, PIK3C2A, PIK3C2B, PIK3C2G, TPTE2, PLD2, PLD1